1A01_fsa_assembly_RAST_fbamodel_SEED_model (ashi198/FBA_analysis): Tyrosine metabolism
Organism: an organism or community that the file does not name
3 reactions and 3 genes.
The model file names no subsystems; reactions are grouped by the subsystem or pathway that their identifiers have in BiGG, VMH, KEGG or MetaCyc, so a group may be only a fragment of its pathway.

1. Homogentisate:oxygen 1,2-oxidoreductase (decyclizing) (rxn01825_c0), EC 1.13.11.5
   O2 + Homogentisate → H+ + 4-Maleylacetoacetate  (cytosol_0)
   Genes: 1A01.fsa_assembly.RAST.CDS.3279

2. 5 Carboxymethyl 2 hydroxymuconate delta2 delta4 2 oxo delta3 isomerase (rxn03040_c0), EC 5.3.3.10
   5-Carboxymethyl-2-hydroxymuconate ⇌ 5-Carboxy-2-oxohept-3-enedioate  (cytosol_0)
   Genes: 1A01.fsa_assembly.RAST.CDS.2335

3. 4 fumarylacetoacetate fumarylhydrolase (rxn00993_c0), EC 3.7.1.2
   H+ + Fumarate + Acetoacetate ⇌ H2O + Fumarylacetoacetate  (cytosol_0)
   Genes: 1A01.fsa_assembly.RAST.CDS.3278